1341656.4 (emmamglass/PATHGENN): Pyrimidine metabolism
Organism: Francisella tularensis subsp. tularensis str. SCHU S4 substr. NR-28534
57 reactions and 41 genes.
The model file names no subsystems; reactions are grouped by the subsystem or pathway that their identifiers have in BiGG, VMH, KEGG or MetaCyc, so a group may be only a fragment of its pathway.
Identifiers like sje:AAV35_002525 are KEGG genes, often of other species, which seem to stand in for this genome's matching genes.

reaction | equation | compartment | EC | gene rule | PMID
rxn38060_c: CARBPSYN-RXN | H2CO3 + H2O + 2 ATP + L-Glutamine -> 2 ADP + Phosphate + Carbamoylphosphate + L-Glutamate + 2 H+ | cytosol | 6.3.5.5 | sje:AAV35_002525 or ftu:FTT_1664 or ftu:FTT_1663 or haxi:HAALTHF_04080n | -
rxn35448_c: ASPCARBTRANS-RXN | L-Aspartate + Carbamoylphosphate -> N-Carbamoyl-L-aspartate + Phosphate + H+ | cytosol | 2.1.3.2 | ftu:FTT_1665 | -
rxn35449_c: Dihydroorotase | H+ + N-Carbamoyl-L-aspartate <-> H2O + S-Dihydroorotate | cytosol | 3.5.2.3 | ftu:FTT_1660c | -
rxn01361_c: (S)-Dihydroorotate:Nad+ Oxidoreductase | S-Dihydroorotate + NAD <-> Orotate + NADH + H+ | cytosol | 1.3.1.14, 1.3.3.2 | mhaz:BHR79_06370 or tac:Ta0404 | -
rxn38243_c: OPRT | Orotidylic acid + PPi + H+ <-> PRPP + Orotate | cytosol | 2.4.2.10 | ftu:FTT_0437c | -
rxn29942_c: UMP diphosphorylase | Uracil + PRPP -> PPi + H+ + UMP | cytosol | 2.4.2.9 | ftq:RO31_2018 or ftq:RO31_0815 | -
rxn00715_c: ITP:uridine 5'-phosphotransferase | Uridine + ITP <-> IDP + UMP + H+ | cytosol | 2.7.1.48 | ftu:FTT_0702 or dva:DAD186_15460 | -
rxn00707_c: ITP:cytidine 5'-phosphotransferase | ITP + Cytidine <-> CMP + H+ + IDP | cytosol | 2.7.1.48 | ftu:FTT_0702 or dva:DAD186_15460 | -
rxn01679_c: dUTP:uridine 5'-phosphotransferase | Uridine + dUTP <-> dUDP + H+ + UMP | cytosol | 2.7.1.48 | ftu:FTT_0702 or dva:DAD186_15460 | -
rxn01370_c: dGTP:uridine 5'-phosphotransferase | dGTP + Uridine <-> dGDP + H+ + UMP | cytosol | 2.7.1.48 | ftu:FTT_0702 or dva:DAD186_15460 | -
rxn38833_c: GTP:uridine 5'-phosphotransferase | GTP + Uridine <-> GDP + H+ + UMP | cytosol | 2.7.1.48 | ftu:FTT_0702 or dva:DAD186_15460 | -
rxn00712_c: UTP:uridine 5'-phosphotransferase | UTP + Uridine <-> UDP + H+ + UMP | cytosol | 2.7.1.48 | ftu:FTT_0702 or dva:DAD186_15460 | -
rxn01674_c: dCTP:uridine 5'-phosphotransferase | Uridine + dCTP <-> H+ + UMP + dCDP | cytosol | 2.7.1.48 | ftu:FTT_0702 or dva:DAD186_15460 | -
rxn01516_c: dTTP:uridine 5'-phosphotransferase | Uridine + TTP <-> H+ + UMP + dTDP | cytosol | 2.7.1.48 | ftu:FTT_0702 or dva:DAD186_15460 | -
rxn38831_c: ATP:uridine 5'-phosphotransferase | ATP + Uridine <-> ADP + H+ + UMP | cytosol | 2.7.1.48 | ftu:FTT_0702 or dva:DAD186_15460 | -
rxn01129_c: dATP:uridine 5'-phosphotransferase | dATP + Uridine <-> H+ + UMP + dADP | cytosol | 2.7.1.48 | ftu:FTT_0702 or dva:DAD186_15460 | -
rxn32095_c: Ump Kinase | ATP + H+ + UMP <-> ADP + UDP | cytosol | 2.7.4.14, 2.7.4.22, 2.7.4.4 | ftu:FTT_0559c or ftu:FTT_0315 | -
rxn01128_c: dATP:cytidine 5'-phosphotransferase | dATP + Cytidine <-> dADP + CMP + H+ | cytosol | 2.7.1.48 | ftu:FTT_0702 or dva:DAD186_15460 | -
rxn01515_c: dTTP:cytidine 5'-phosphotransferase | TTP + Cytidine <-> dTDP + CMP + H+ | cytosol | 2.7.1.48 | ftu:FTT_0702 or dva:DAD186_15460 | -
rxn32898_c: Dtdp Phosphotransferase | ATP + dTDP <-> ADP + TTP | cytosol | 2.7.4.6 | ftu:FTT_0373c | -
rxn33672_c: Thymidylate Kinase | ATP + H+ + dTMP <-> ADP + dTDP | cytosol | 2.7.4.12, 2.7.4.13, 2.7.4.9 | ftu:FTT_0117 | -
rxn01705_c: dCTP:cytidine 5'-phosphotransferase | dCTP + Cytidine <-> dCDP + CMP + H+ | cytosol | 2.7.1.48 | ftu:FTT_0702 or dva:DAD186_15460 | -
rxn32308_c: Dcdp Phosphotransferase | ATP + dCDP <-> ADP + dCTP | cytosol | 2.7.4.6 | ftu:FTT_0373c | -
rxn32567_c: Dctp Deaminase | H2O + H+ + dCTP <-> NH3 + dUTP | cytosol | 3.5.4.13 | ftq:RO31_1146 | -
rxn32257_c: Dutp Pyrophosphatase | dUTP + H2O -> dUMP + PPi + 2 H+ | cytosol | 3.6.1.19, 3.6.1.23 | cst:CLOST_0588 or ftu:FTT_0319 or pbq:C3V37_07720 or ftu:FTT_1560 | -
rxn01518_c: ATP:deoxyuridine 5'-phosphotransferase | ATP + Deoxyuridine <-> ADP + H+ + dUMP | cytosol | 2.7.1.21 | ftu:FTT_0621 | -
rxn32556_c: 5,10-Methylenetetrahydrofolate:dUMP C-methyltransferase | 5-10-Methylenetetrahydrofolate + dUMP -> dTMP + Dihydrofolate | cytosol | 2.1.1.45 | ftu:FTT_1229 | -
rxn01143_c: ATP:thymidine 5'-phosphotransferase | Thymidine + ATP <-> dTMP + ADP + H+ | cytosol | 2.7.1.21 | ftu:FTT_0621 | -
rxn30447_c: ATP:dUMP phosphotransferase | ATP + H+ + dUMP <-> ADP + dUDP | cytosol | 2.7.4.4, 2.7.4.9 | ftu:FTT_0117 | -
rxn01706_c: dUTP:cytidine 5'-phosphotransferase | dUTP + Cytidine <-> CMP + H+ + dUDP | cytosol | 2.7.1.48 | ftu:FTT_0702 or dva:DAD186_15460 | -
rxn33340_c: Dudp Phosphotransferase | ATP + dUDP <-> ADP + dUTP | cytosol | 2.7.4.6 | ftu:FTT_0373c | -
rxn30431_c: 2'-Deoxyuridine 5'-diphosphate:oxidized-thioredoxin | UDP + trdrd <-> H2O + dUDP + trdox | cytosol | 1.17.4.1 | wpi:WP0020 or ftu:FTT_0534c | -
rxn32758_c: Thioredoxin Reductase (Nadph) | trdox + NADPH + H+ <-> trdrd + NADP | cytosol | 1.6.4.5, 1.8.1.9 | ftu:FTT_0489c or mkn:MKAN_27165 or cthm:CFE_1006 or haly:HYG82_07210 | -
rxn30430_c: 2'-Deoxycytidine diphosphate:oxidized-thioredoxin 2'-oxidoreductase | CDP + trdrd <-> H2O + dCDP + trdox | cytosol | 1.17.4.1 | wpi:WP0020 or ftu:FTT_0534c | -
rxn28376_c: Cytidylate Kinase | dCMP + ATP + H+ <-> ADP + dCDP | cytosol | 2.7.4.14, 2.7.4.25 | ftu:FTT_0559c | -
rxn01510_c: dGTP:cytidine 5'-phosphotransferase | dGTP + Cytidine <-> CMP + H+ + dGDP | cytosol | 2.7.1.48 | ftu:FTT_0702 or dva:DAD186_15460 | -
rxn31423_c: (S)-dihydroorotate:quinone oxidoreductase | Chinone + S-Dihydroorotate <-> Quinol + Orotate | cytosol | 1.3.5.2 | ftu:FTT_1647c | -
rxn16149_c: 3-Hydroxypropionate:Nadp+ Oxidoreductase | Hydracrylic acid + NADP <-> 3-Oxopropanoate + NADPH + H+ | cytosol | 1.1.1.-, 1.1.1.298 | rti:DC20_03130 | -
rxn00365_c: ATP:cytidine 5'-phosphotransferase | ATP + Cytidine <-> ADP + CMP + H+ | cytosol | 2.7.1.-, 2.7.1.213, 2.7.1.48 | ftu:FTT_0702 or dva:DAD186_15460 | -
rxn00369_c: GTP:cytidine 5'-phosphotransferase | GTP + Cytidine <-> GDP + CMP + H+ | cytosol | 2.7.1.-, 2.7.1.48 | ftu:FTT_0702 or dva:DAD186_15460 | -
rxn33550_c: ATP:UDP phosphotransferase | ATP + UDP <-> ADP + UTP | cytosol | 2.7.4.6 | ftu:FTT_0373c | -
rxn00368_c: UTP:cytidine 5'-phosphotransferase | UTP + Cytidine <-> UDP + CMP + H+ | cytosol | 2.7.1.48 | ftu:FTT_0702 or dva:DAD186_15460 | -
rxn00407_c: CTP aminohydrolase | H2O + CTP + H+ <-> NH3 + UTP | cytosol | 3.5.4.13 | ftq:RO31_1146 | -
rxn33242_c: CTP synthase | H2O + ATP + L-Glutamine + UTP -> ADP + Phosphate + L-Glutamate + CTP + 2 H+ | cytosol | 6.3.4.2 | hhm:BN341_18130 or ftu:FTT_0374c | -
rxn32981_c: ATP:CDP phosphotransferase | CDP + ATP <-> CTP + ADP | cytosol | 2.7.4.6 | ftu:FTT_0373c | -
rxn32058_c: Utp:Ammonia Ligase (Adp-Forming) | ATP + NH3 + UTP -> ADP + Phosphate + CTP + 2 H+ | cytosol | 6.3.4.2 | hhm:BN341_18130 or ftu:FTT_0374c | -
rxn00107_c: Atp:2'-Deoxy-5-Hydroxymethylcytidine-5'-Diphosphate Phosphotransferase | 2'-Deoxy-5-hydroxymethylcytidine-5'-diphosphate + ATP <-> 2'-Deoxy-5-hydroxymethylcytidine-5'-triphosphate + ADP | cytosol | 2.7.4.6 | ftu:FTT_0373c | -
rxn27766_c: Cytidylate Kinase | ATP + CMP + H+ <-> ADP + CDP | cytosol | 2.7.4.14, 2.7.4.25 | ftu:FTT_0559c | -
rxn15049_c: Cytidine-5'-Monophosphate Phosphoribohydrolase | H2O + CMP <-> Cytosine + alpha-D-Ribose 5-phosphate | cytosol | 3.2.2.10 | prr:AT705_21860 | -
rxn01800_c: Deoxycytidine aminohydrolase | Deoxycytidine + H2O + H+ <-> NH3 + Deoxyuridine | cytosol | 3.5.4.14, 3.5.4.5 | ftu:FTT_1327 | -
rxn01799_c: deoxyuridine:orthophosphate 2-deoxy-D-ribosyltransferase | Deoxyuridine + Phosphate <-> Uracil + deoxyribose-1-phosphate | cytosol | 2.4.2.1, 2.4.2.23, 2.4.2.3 | ftu:FTT_1326 or ftu:FTT_0766 | -
rxn01366_c: Uridine:Phosphate Alpha-D-Ribosyltransferase | Phosphate + Uridine <-> Uracil + Ribose 1-phosphate | cytosol | 2.4.2.2, 2.4.2.3 | ftu:FTT_1326 | -
rxn33463_c: Cytidine Deaminase | H2O + H+ + Cytidine <-> NH3 + Uridine | cytosol | 3.5.4.5 | ftu:FTT_1327 | -
rxn16794_c: (Z)-3-ureidoacrylate-peracid amidohydrolase | (2Z)-3-(carbamoylamino)prop-2-eneperoxoic acid + H2O <-> (2Z)-3-aminoprop-2-eneperoxoic acid + H+ + Carbamate | cytosol | 3.5.1.-, 3.5.1.110 | pds:CAY62_05685 | -
rxn16826_c: Ureidoacrylate Amidohydrolase | (2Z)-3-(carbamoylamino)prop-2-enoate + H2O -> (2Z)-3-aminoprop-2-enoate + H+ + Carbamate | cytosol | 3.5.1.110 | pds:CAY62_05685 | -
rxn38244_c: ODCase | H+ + Orotidylic acid -> CO2 + UMP | cytosol | 4.1.1.23 | ftr:NE061598_09280 | -
rxn00714_c: P1,P4-Bis(5'-Uridyl)-Tetraphosphate Uridylohydrolase | UppppU + H2O -> UTP + H+ + UMP | cytosol | 3.6.1.17 | bdc:DOE51_10590 | -